Pathway: Fatty acid biosynthesis - Leptospira borgpetersenii JB197
KEGG pathway lbj00061
Organism: Leptospira borgpetersenii JB197 (Prokaryotes > Bacteria > Spirochaetota > Leptospira)
Derived from the reference map by orthology, which does not show that the pathway is active here.
Class: Metabolism > Lipid metabolism

## Reactions
  Acetyl-[acyl-carrier protein] + Malonyl-[acyl-carrier protein] => Acetoacetyl-[acp]. Acetyl-[acyl-carrier protein] + Malonyl-[acyl-carrier protein] <=> Acetoacetyl-[acp] + CO2 + Acyl-carrier protein (R04355, EC 2.3.1.179). Catalysed by 3-oxoacyl-[acyl-carrier-protein] synthase II: fabB (LBJ_2178).
  Acetoacetyl-[acp] <=> (3R)-3-Hydroxybutanoyl-[acyl-carrier protein]. (3R)-3-Hydroxybutanoyl-[acyl-carrier protein] + NADP+ <=> Acetoacetyl-[acp] + NADPH + H+ (R04533, EC 1.1.1.100). Catalysed by 3-oxoacyl-[acyl-carrier protein] reductase: LBJ_0451, LBJ_1300, LBJ_2113, LBJ_3009.
  Butyryl-[acp] + Malonyl-[acyl-carrier protein] => 3-Oxohexanoyl-[acp]. Butyryl-[acp] + Malonyl-[acyl-carrier protein] <=> 3-Oxohexanoyl-[acp] + CO2 + Acyl-carrier protein (R04952, EC 2.3.1.179). Catalysed by 3-oxoacyl-[acyl-carrier-protein] synthase II: fabB.
  3-Oxohexanoyl-[acp] <=> (3R)-3-Hydroxyhexanoyl-[acyl-carrier protein]. (3R)-3-Hydroxyhexanoyl-[acyl-carrier protein] + NADP+ <=> 3-Oxohexanoyl-[acp] + NADPH + H+ (R04953, EC 1.1.1.100). Catalysed by 3-oxoacyl-[acyl-carrier protein] reductase: LBJ_0451, LBJ_1300, LBJ_2113, LBJ_3009.
  Hexanoyl-[acp] + Malonyl-[acyl-carrier protein] => 3-Oxooctanoyl-[acp]. Hexanoyl-[acp] + Malonyl-[acyl-carrier protein] <=> 3-Oxooctanoyl-[acp] + CO2 + Acyl-carrier protein (R04957, EC 2.3.1.179). Catalysed by 3-oxoacyl-[acyl-carrier-protein] synthase II: fabB.
  3-Oxooctanoyl-[acp] <=> (3R)-3-Hydroxyoctanoyl-[acyl-carrier protein]. (3R)-3-Hydroxyoctanoyl-[acyl-carrier protein] + NADP+ <=> 3-Oxooctanoyl-[acp] + NADPH + H+ (R04536, EC 1.1.1.100). Catalysed by 3-oxoacyl-[acyl-carrier protein] reductase: LBJ_0451, LBJ_1300, LBJ_2113, LBJ_3009.
  Octanoyl-[acp] + Malonyl-[acyl-carrier protein] => 3-Oxodecanoyl-[acp]. Octanoyl-[acp] + Malonyl-[acyl-carrier protein] <=> 3-Oxodecanoyl-[acp] + CO2 + Acyl-carrier protein (R04960, EC 2.3.1.179). Catalysed by 3-oxoacyl-[acyl-carrier-protein] synthase II: fabB.
  3-Oxodecanoyl-[acp] <=> (3R)-3-Hydroxydecanoyl-[acyl-carrier protein]. (3R)-3-Hydroxydecanoyl-[acyl-carrier protein] + NADP+ <=> 3-Oxodecanoyl-[acp] + NADPH (R04534, EC 1.1.1.100). Catalysed by 3-oxoacyl-[acyl-carrier protein] reductase: LBJ_0451, LBJ_1300, LBJ_2113, LBJ_3009.
  Decanoyl-[acp] + Malonyl-[acyl-carrier protein] => 3-Oxododecanoyl-[acp]. Decanoyl-[acp] + Malonyl-[acyl-carrier protein] <=> 3-Oxododecanoyl-[acp] + CO2 + Acyl-carrier protein (R04963, EC 2.3.1.179). Catalysed by 3-oxoacyl-[acyl-carrier-protein] synthase II: fabB.
  3-Oxododecanoyl-[acp] <=> (3R)-3-Hydroxydodecanoyl-[acyl-carrier protein]. (3R)-3-Hydroxydodecanoyl-[acyl-carrier protein] + NADP+ <=> 3-Oxododecanoyl-[acp] + NADPH + H+ (R04964, EC 1.1.1.100). Catalysed by 3-oxoacyl-[acyl-carrier protein] reductase: LBJ_0451, LBJ_1300, LBJ_2113, LBJ_3009.
  Dodecanoyl-[acyl-carrier protein] + Malonyl-[acyl-carrier protein] => 3-Oxotetradecanoyl-[acp]. Dodecanoyl-[acyl-carrier protein] + Malonyl-[acyl-carrier protein] <=> 3-Oxotetradecanoyl-[acp] + CO2 + Acyl-carrier protein (R04726, EC 2.3.1.179). Catalysed by 3-oxoacyl-[acyl-carrier-protein] synthase II: fabB.
  3-Oxotetradecanoyl-[acp] <=> (3R)-3-Hydroxytetradecanoyl-[acyl-carrier protein]. (3R)-3-Hydroxytetradecanoyl-[acyl-carrier protein] + NADP+ <=> 3-Oxotetradecanoyl-[acp] + NADPH + H+ (R04566, EC 1.1.1.100). Catalysed by 3-oxoacyl-[acyl-carrier protein] reductase: LBJ_0451, LBJ_1300, LBJ_2113, LBJ_3009.
  Tetradecanoyl-[acp] + Malonyl-[acyl-carrier protein] => 3-Oxohexadecanoyl-[acp]. Tetradecanoyl-[acp] + Malonyl-[acyl-carrier protein] <=> 3-Oxohexadecanoyl-[acp] + CO2 + Acyl-carrier protein (R04968, EC 2.3.1.179). Catalysed by 3-oxoacyl-[acyl-carrier-protein] synthase II: fabB.
  3-Oxohexadecanoyl-[acp] <=> (3R)-3-Hydroxypalmitoyl-[acyl-carrier protein]. (3R)-3-Hydroxypalmitoyl-[acyl-carrier protein] + NADP+ <=> 3-Oxohexadecanoyl-[acp] + NADPH + H+ (R04543, EC 1.1.1.100). Catalysed by 3-oxoacyl-[acyl-carrier protein] reductase: LBJ_0451, LBJ_1300, LBJ_2113, LBJ_3009.
  Acetyl-CoA + Malonyl-[acyl-carrier protein] => Acetoacetyl-[acp]. Acetyl-CoA + Malonyl-[acyl-carrier protein] <=> Acetoacetyl-[acp] + CoA + CO2 (R10707, EC 2.3.1.180). Catalysed by 3-oxoacyl-[acyl-carrier-protein] synthase III: fabH (LBJ_2184).
  Hexadecanoic acid => Palmitoyl-CoA. ATP + Hexadecanoic acid + CoA <=> AMP + Palmitoyl-CoA + Diphosphate (R01280, EC 6.2.1.3). Catalysed by long-chain-fatty-acid---CoA ligase: LBJ_0086, LBJ_1312.
  Acyl-[acyl-carrier protein] + Malonyl-[acyl-carrier protein] => 3-Oxoacyl-[acyl-carrier protein]. Acyl-[acyl-carrier protein] + Malonyl-[acyl-carrier protein] <=> 3-Oxoacyl-[acyl-carrier protein] + CO2 + Acyl-carrier protein (R02768, EC 2.3.1.179). Catalysed by 3-oxoacyl-[acyl-carrier-protein] synthase II: fabB.
  3-Oxoacyl-[acyl-carrier protein] <=> (3R)-3-Hydroxyacyl-[acyl-carrier protein]. (3R)-3-Hydroxyacyl-[acyl-carrier protein] + NADP+ <=> 3-Oxoacyl-[acyl-carrier protein] + NADPH + H+ (R02767, EC 1.1.1.100). Catalysed by 3-oxoacyl-[acyl-carrier protein] reductase: LBJ_0451, LBJ_1300, LBJ_2113, LBJ_3009.
  Hexadecanoyl-[acp] + Malonyl-[acyl-carrier protein] => 3-Oxostearoyl-[acp]. Hexadecanoyl-[acp] + Malonyl-[acyl-carrier protein] <=> 3-Oxostearoyl-[acp] + Acyl-carrier protein + CO2 (R07762, EC 2.3.1.179). Catalysed by 3-oxoacyl-[acyl-carrier-protein] synthase II: fabB.
  3-Oxostearoyl-[acp] <=> (3R)-3-Hydroxyoctadecanoyl-[acyl-carrier protein]. 3-Oxostearoyl-[acp] + NADPH + H+ <=> (3R)-3-Hydroxyoctadecanoyl-[acyl-carrier protein] + NADP+ (R07763, EC 1.1.1.100). Catalysed by 3-oxoacyl-[acyl-carrier protein] reductase: LBJ_0451, LBJ_1300, LBJ_2113, LBJ_3009.
  Long-chain fatty acid => Long-chain acyl-CoA. ATP + Long-chain fatty acid + CoA <=> AMP + Diphosphate + Long-chain acyl-CoA (R00390, EC 6.2.1.3). Catalysed by long-chain-fatty-acid---CoA ligase: LBJ_0086, LBJ_1312.

## Other genes on the map
  acpP (LBJ_2112): Acyl carrier protein [K02078]

## Modules complete in this genome
  beta-Oxidation, acyl-CoA synthesis (M00086)
